Cardiolipin Biosynthesis CL(16:0/18:2(9Z,12Z)/16:1(9Z)/18:2(9Z,12Z)) (SMP0068717, PW069730)

Organism: Mus musculus
Category: Metabolic

Description
Cardiolipin (CL) is an important component of the inner mitochondrial membrane where it constitutes about 20% of the total lipid composition. It is essential for the optimal function of numerous enzymes that are involved in mitochondrial energy metabolism (Wikipedia). Cardiolipin biosynthesis occurs mainly in the mitochondria, but there also exists an alternative synthesis route for CDP-diacylglycerol that takes place in the endoplasmic reticulum. This second route may supplement this pathway. All membrane-localized enzymes are coloured dark green in the image. First, dihydroxyacetone phosphate (or glycerone phosphate) from glycolysis is used by the cytosolic enzyme glycerol-3-phosphate dehydrogenase [NAD(+)] to synthesize sn-glycerol 3-phosphate. Second, the mitochondrial outer membrane enzyme glycerol-3-phosphate acyltransferase esterifies an acyl-group to the sn-1 position of sn-glycerol 3-phosphate to form 1-acyl-sn-glycerol 3-phosphate (lysophosphatidic acid or LPA). Third, the enzyme 1-acyl-sn-glycerol-3-phosphate acyltransferase converts LPA into phosphatidic acid (PA or 1,2-diacyl-sn-glycerol 3-phosphate) by esterifying an acyl-group to the sn-2 position of the glycerol backbone. PA is then transferred to the inner mitochondrial membrane to continue cardiolipin synthesis. Fourth, magnesium-dependent phosphatidate cytidylyltransferase catalyzes the conversion of PA into CDP-diacylglycerol. Fifth, CDP-diacylglycerol--glycerol-3-phosphate 3-phosphatidyltransferase synthesizes phosphatidylglycerophosphate (PGP). Sixth, phosphatidylglycerophosphatase and protein-tyrosine phosphatase dephosphorylates PGP to form phosphatidylglycerol (PG). Last, cardiolipin synthase catalyzes the synthesis of cardiolipin by transferring a phosphatidyl group from a second CDP-diacylglycerol to PG. It requires a divalent metal cation cofactor.

Reactions and transport
1. NADH + Dihydroxyacetone phosphate + Hydrogen Ion => NAD + Glycerol 3-phosphate; catalysed by Glycerol-3-phosphate dehydrogenase [NAD(+)], cytoplasmic (Gpd1)
2. Palmityl-CoA + Glycerol 3-phosphate => Coenzyme A + LPA(16:0/0:0); catalysed by Glycerol-3-phosphate acyltransferase 1, mitochondrial (Gpam)
3. Linoleoyl-CoA + LPA(16:0/0:0) => Coenzyme A + PA(16:0/18:2(9Z,12Z)); catalysed by 1-acyl-sn-glycerol-3-phosphate acyltransferase epsilon (Agpat5)
4. Transport: PA(16:0/18:2(9Z,12Z)) [Mitochondrial Outer Membrane] => PA(16:0/18:2(9Z,12Z)) [Mitochondrial Inner Membrane]
5. Cytidine triphosphate + PA(16:0/18:2(9Z,12Z)) => CDP-DG(16:0/18:2(9Z,12Z)) + Pyrophosphate; catalysed by Phosphatidate cytidylyltransferase 2 (Cds2); EC 2.7.7.41
6. CDP-DG(16:0/18:2(9Z,12Z)) + Glycerol 3-phosphate => Cytidine monophosphate + PGP(16:0/18:2(9Z,12Z)); catalysed by CDP-diacylglycerol--glycerol-3-phosphate 3-phosphatidyltransferase, mitochondrial (Pgs1); EC 2.7.8.5
7. Water + PGP(16:0/18:2(9Z,12Z)) => PG(16:0/18:2(9Z,12Z)) + Phosphate; catalysed by Phosphatidylglycerophosphatase and protein-tyrosine phosphatase 1 (Ptpmt1)
8. PG(16:0/18:2(9Z,12Z)) + CDP-DG(16:1(9Z)/18:2(9Z,12Z)) => Cytidine monophosphate + CL(16:0/18:2(9Z,12Z)/16:1(9Z)/18:2(9Z,12Z)); catalysed by Cardiolipin synthase (CMP-forming) (Crls1)

Linked pathways
Glycolysis via Dihydroxyacetone phosphate

Proteins
Glycerol-3-phosphate acyltransferase 1, mitochondrial (Gpam, Q61586); Phosphatidylglycerophosphatase and protein-tyrosine phosphatase 1 (Ptpmt1, Q66GT5); CDP-diacylglycerol--glycerol-3-phosphate 3-phosphatidyltransferase, mitochondrial (Pgs1, Q8BHF7); Phosphatidate cytidylyltransferase 2 (Cds2, Q99L43); 1-acyl-sn-glycerol-3-phosphate acyltransferase epsilon (Agpat5, Q9D1E8); Cardiolipin synthase (CMP-forming) (Crls1, Q80ZM8); Glycerol-3-phosphate dehydrogenase [NAD(+)], cytoplasmic (Gpd1, P13707)

Metabolites
CDP-DG(16:0/18:2(9Z,12Z)); CDP-DG(16:1(9Z)/18:2(9Z,12Z)); CL(16:0/18:2(9Z,12Z)/16:1(9Z)/18:2(9Z,12Z)); Coenzyme A; Cytidine monophosphate; Cytidine triphosphate; Dihydroxyacetone phosphate; Glycerol 3-phosphate; Hydrogen Ion; LPA(16:0/0:0); Linoleoyl-CoA; NAD; NADH; PA(16:0/18:2(9Z,12Z)); PG(16:0/18:2(9Z,12Z)); PGP(16:0/18:2(9Z,12Z)); Palmityl-CoA; Phosphate; Pyrophosphate; Water